Nmb_iTM560 (Fxe/biomodels): Alternate Carbon Metabolism
Organism: an organism or community that the file does not name
22 reactions and 22 genes.
The model file names no subsystems; reactions are grouped by the subsystem or pathway that their identifiers have in BiGG, VMH, KEGG or MetaCyc, so a group may be only a fragment of its pathway.

reaction | equation | compartment | EC | gene rule | PMID
A5PISO: Arabinose-5-phosphate isomerase | D-Ribulose 5-phosphate ⇌ D-Arabinose 5-phosphate | cytosol | 5.3.1.13 | NMB0352 | -
ALCD19: Alcohol dehydrogenase (glycerol) | D-Glyceraldehyde + H+ + Nicotinamide adenine dinucleotide - reduced ⇌ Glycerol + Nicotinamide adenine dinucleotide | cytosol | 1.1.1.21, 1.1.1.72 | NMB1395 or NMB1304 or NMB0546 | -
ALDD2x: Aldehyde dehydrogenase (acetaldehyde, NAD) | Acetaldehyde + H2O + Nicotinamide adenine dinucleotide ⇌ Acetate + 2 H+ + Nicotinamide adenine dinucleotide - reduced | cytosol | 1.2.1.3, 1.2.1.5 | NMB1353 | -
ALDD2y: Aldehyde dehydrogenase (acetaldehyde, NADP) | Acetaldehyde + H2O + Nicotinamide adenine dinucleotide phosphate ⇌ Acetate + 2 H+ + Nicotinamide adenine dinucleotide phosphate - reduced | cytosol | 1.2.1.-, 1.2.1.4, 1.2.1.5 | NMB1353 | -
ALDD3y: Aldehyde dehydrogenase (propanal, NADP) | H2O + Nicotinamide adenine dinucleotide phosphate + Propanal → 2 H+ + Nicotinamide adenine dinucleotide phosphate - reduced + Propionate (n-C3:0) | cytosol | - | NMB0546 | -
PPAKr: Propionate kinase | ADP C10H12N5O10P2 + Propanoyl phosphate ⇌ ATP C10H12N5O13P3 + Propionate (n-C3:0) | cytosol | 2.7.2.15 | NMB0435 or NMB1518 | -
DDPGALA: 2-dehydro-3-deoxy-6-phosphogalactonate aldolase | 2-Dehydro-3-deoxy-D-galactonate 6-phosphate ⇌ Glyceraldehyde 3-phosphate + Pyruvate | cytosol | 4.1.2.21, 4.1.2.55 | NMB1394 | -
MCITL2: Methylisocitrate lyase | Methylisocitrate ⇌ Pyruvate + Succinate | cytosol | 4.1.3.30 | NMB0430 | -
F6PP: D-fructose 6-phosphate phosphatase | D-Fructose 6-phosphate + H2O → D-Fructose + Phosphate | cytosol | - | NMB1663 | -
G3PD2: Glycerol-3-phosphate dehydrogenase (NADP) | Glycerol 3-phosphate + Nicotinamide adenine dinucleotide phosphate ⇌ Dihydroxyacetone phosphate + H+ + Nicotinamide adenine dinucleotide phosphate - reduced | cytosol | 1.1.1.94 | NMB2060 | -
GALM2pp: Aldose-1-epimerase | Beta D-Galactose → D-Galactose | periplasm | 5.1.3.3 | NMB0389 | -
GGPTRCO: Gamma glutamyl putrescine oxidase | Gamma-glutamyl-putrescine + H2O + O2 → Gamma-glutamyl-gamma-butyraldehyde + Hydrogen peroxide + Ammonium | cytosol | - | NMB0614 | -
GGGABADr: Gamma-glutamyl-gamma aminobutyric acid dehydrogenase | Gamma-glutamyl-gamma-butyraldehyde + H2O + Nicotinamide adenine dinucleotide phosphate ⇌ Gamma-glutamyl-gamma aminobutyric acid + 2 H+ + Nicotinamide adenine dinucleotide phosphate - reduced | cytosol | 1.2.1.- | NMB1353 | -
GNK: Gluconokinase | ATP C10H12N5O13P3 + D-Gluconate → 6-Phospho-D-gluconate + ADP C10H12N5O10P2 + H+ | cytosol | 2.7.1.12 | NMB2028 | -
HPYRRx: Hydroxypyruvate reductase (NADH) | H+ + Hydroxypyruvate + Nicotinamide adenine dinucleotide - reduced → glyc_R + Nicotinamide adenine dinucleotide | cytosol | 1.1.1.26, 1.1.1.29, 1.1.1.81 | NMB0029 | -
HPYRRy: Hydroxypyruvate reductase (NADPH) | H+ + Hydroxypyruvate + Nicotinamide adenine dinucleotide phosphate - reduced → glyc_R + Nicotinamide adenine dinucleotide phosphate | cytosol | 1.1.1, 1.1.1.79, 1.1.1.81 | NMB0029 | -
LCADi: Lactaldehyde dehydrogenase | H2O + L-Lactaldehyde + Nicotinamide adenine dinucleotide → 2 H+ + L-Lactate + Nicotinamide adenine dinucleotide - reduced | cytosol | 1.2.1.22 | NMB1968 | -
MCITS: 2-methylcitrate synthase | H2O + Oxaloacetate + Propanoyl-CoA + 2 H+ → 2-Methylcitrate + Coenzyme A | cytosol | 2.3.3.5 | NMB0431 | -
PGLYCP: Phosphoglycolate phosphatase | 2-Phosphoglycolate + H2O → Glycolate C2H3O3 + Phosphate | cytosol | 3.1.3.18 | NMB1830 or NMB0620 | -
PTA2: Phosphate acetyltransferase | Phosphate + Propanoyl-CoA ⇌ Coenzyme A + Propanoyl phosphate | cytosol | 2.3.1.222, 2.3.1.8 | NMB0631 | -
R5PP: Ribose 5-phosphate phosphatase | H2O + Alpha-D-Ribose 5-phosphate → Phosphate + D-Ribose | cytosol | - | NMB1663 | -
UDPG4E: UDPglucose 4-epimerase | UDPglucose ⇌ UDPgalactose | cytosol | 5.1.3.2 | NMB0064 or NMB0078 | -

Genes: NMB0352, NMB1395, NMB1304, NMB0546, NMB1353, NMB1394, NMB1663, NMB2060, NMB0389, NMB0614, NMB2028, NMB0029, NMB1968, NMB0430, NMB0431, NMB1830, NMB0620, NMB0435, NMB1518, NMB0631, NMB0064, NMB0078